Generated from BioCyc Pathway/Genome Database (bernardnguyen/RetSynth): chlorinated phenols degradation
Organism: an organism or community that the file does not name
4 reactions and 3 genes.

reaction | equation | compartment | EC | gene rule | PMID
RXN-10125: rxn03741 | 4-chlorophenol + oxygen + NADPH + H+ → 4-chlorocatechol + H2O + NADP+ | CCO-CYTOSOL | 1.14.13.7 | (G-11230) or (G-10974) or (G-10973) | -
RXN-10129 | 3-chlorophenol + oxygen + NADPH + H+ → 4-chlorocatechol + H2O + NADP+ | CCO-CYTOSOL | 1.14.13.7 | G-11230 | -
RXN-10128 | 3-chlorophenol + oxygen + NADPH + H+ → 3-chlorocatechol + H2O + NADP+ | CCO-CYTOSOL | 1.14.13.7 | G-11230 | -
RXN-10127 | 2-chlorophenol + oxygen + NADPH + H+ → 3-chlorocatechol + H2O + NADP+ | CCO-CYTOSOL | 1.14.13.7 | G-11230 | -

Genes: G-11230, G-10974, G-10973